AGORA2 Escherichia coli DEC15E: Glycerophospholipid metabolism (part 1 of 2)
Organism: Escherichia coli DEC15E
204 reactions and 70 genes.

1. CDPcholine:1-alkenyl-2-acylglycerol cholinephosphotransferase
   1-Alkenyl-2-acylglycerol + CDPcholine <-> Choline plasmalogen + CMP + H+  (cytosol)
   Genes: WP_001297350.1

2. Acetyl-CoA:1-alkyl-sn-glycero-3-phosphate 2-O-acetyltransferase
   1-alkyl-sn-glycerol 3-phosphate(1-) + Acetyl-CoA + H+ <-> 2-Acetyl-1-alkyl-sn-glycero-3-phosphate + CoA  (cytosol)
   Genes: WP_000989414.1 or BD72_RS13945

3. 14-methyl-hexa-decanoyl-ACP[acyl-carrier-protein] transferase, EC 2.3.1.180
   14-methyl-hexa-decanoyl-ACP + CoA <-> acyl carrier protein + fa12coa,Anteiso-C17:0 CoA Anteisoheptadecanoyl-CoA  (cytosol)
   Genes: BD72_RS17370

4. 2-methylbutanoyl-CoA[acyl-carrier-protein] transferase, EC 2.3.1.180
   2-methylbutanoyl-CoA(4-) + acyl carrier protein <-> 2-methylbutanoyl-ACP,2-methylbutyryl-ACP + CoA  (cytosol)
   Genes: BD72_RS17370

5. 12-methyl-tetra-decanoyl-ACP[acyl-carrier-protein] transferase, EC 2.3.1.180
   12-methyl-tetra-decanoyl-ACP + CoA <-> acyl carrier protein + fa4coa,Anteiso-C15:0 CoA Anteisopentadecanoyl-CoA  (cytosol)
   Genes: BD72_RS17370

6. 2-methylpropionyl-CoA[acyl-carrier-protein] transferase, EC 2.3.1.180
   acyl carrier protein + isobutyryl-CoA(4-) <-> 2-methylpropionyl-ACP,isobutyryl-ACP + CoA  (cytosol)
   Genes: BD72_RS17370

7. 14-methyl-pentadecanoyl-ACP[acyl-carrier-protein] transferase, EC 2.3.1.180
   14-methyl-pentadecanoyl-ACP + CoA <-> acyl carrier protein + fa6coa,Iso-C16:0 CoA Isohexadecanoyl-CoA  (cytosol)
   Genes: BD72_RS17370

8. 15-methyl-hexa-decanoyl-ACP[acyl-carrier-protein] transferase, EC 2.3.1.180
   15-methyl-hexa-decanoyl-ACP + CoA <-> acyl carrier protein + fa11coa, Iso-C17:0 CoA Isoheptadecanoyl-CoA  (cytosol)
   Genes: BD72_RS17370

9. 13-methyl-tetra-decanoyl-ACP[acyl-carrier-protein] transferase, EC 2.3.1.180
   13-methyl-tetra-decanoyl-ACP + CoA <-> acyl carrier protein + fa3coa,Iso-C15:0 CoA Isopentadecanoyl-CoA  (cytosol)
   Genes: BD72_RS17370

10. 12-methyl-tridecanoyl-ACP[acyl-carrier-protein] transferase, EC 2.3.1.180
   12-methyl-tridecanoyl-ACP + CoA <-> acyl carrier protein + fa1coa,Iso-C14:0 CoA Isotetradecanoyl-CoA  (cytosol)
   Genes: BD72_RS17370

11. 3-methylbutanoyl-CoA[acyl-carrier-protein] transferase, EC 2.3.1.180
   acyl carrier protein + Isovaleryl-CoA <-> 3-methylbutanoyl-ACP,isovaleryl-ACP + CoA  (cytosol)
   Genes: BD72_RS17370

12. hexadecanoyl-ACP[acyl-carrier-protein] transferase, EC 2.3.1.180
   CoA + Palmitoyl-ACP (n-C16:0ACP) <-> acyl carrier protein + Palmitoyl-CoA (n-C16:0CoA)  (cytosol)
   Genes: BD72_RS17370

13. stearyl-ACP[acyl-carrier-protein] transferase, EC 2.3.1.180
   CoA + Octadecanoyl-ACP (n-C18:0ACP) <-> acyl carrier protein + Stearoyl-CoA (n-C18:0CoA)  (cytosol)
   Genes: BD72_RS17370

14. tetradecanoyl-ACP[acyl-carrier-protein] transferase, EC 2.3.1.180
   CoA + Myristoyl-ACP (n-C14:0ACP) <-> acyl carrier protein + Tetradecanoyl-CoA (n-C14:0CoA)  (cytosol)
   Genes: BD72_RS17370

15. myristoyl-1-acylglycerol-3-phosphate O-acyltransferase, EC 2.3.1.51
   1-tetradecanoyl-sn-glycerol 3-phosphate + Tetradecanoyl-CoA (n-C14:0CoA) -> CoA + 1,2-ditetradecanoyl-sn-glycerol 3-phosphate  (cytosol)
   Genes: BD72_RS07270 or WP_000965712.1

16. CDP-diacylglycerol synthetase (n-C14:0), EC 2.7.7.41
   CTP + H+ + 1,2-ditetradecanoyl-sn-glycerol 3-phosphate -> CDP-1,2-ditetradecanoylglycerol + Diphosphate  (cytosol)
   Genes: BD72_RS22435 or BD72_RS15820 or WP_000922446.1

17. CDP-Diacylglycerol pyrophostatase (n-C14:0), EC 3.6.1.26
   CDP-1,2-ditetradecanoylglycerol + H2O -> CMP + 2 H+ + 1,2-ditetradecanoyl-sn-glycerol 3-phosphate  (cytosol)
   Genes: BD72_RS02325

18. Phosphatidylglycerol synthase (n-C14:0), EC 2.7.8.5
   CDP-1,2-ditetradecanoylglycerol + Glycerol 3-phosphate -> CMP + H+ + Phosphatidylglycerophosphate (ditetradecanoyl, n-C14:0)  (cytosol)
   Genes: BD72_RS15825 or BD72_RS12600 or WP_001160188.1

19. phosphatidylglycerol phosphate phosphatase (n-C14:0), EC 3.1.3.27
   H2O + Phosphatidylglycerophosphate (ditetradecanoyl, n-C14:0) -> Phosphatidylglycerol (ditetradecanoyl, n-C14:0) + phosphate  (cytosol)
   Genes: (BD72_RS21445 or WP_000154044.1) or (WP_001256538.1 or BD72_RS16295)

20. myristoyl-cardiolipin synthase, EC 2.7.8.-
   2 Phosphatidylglycerol (ditetradecanoyl, n-C14:0) <-> cardiolipin (tetratetradecanoyl, n-C14:0) + Glycerol  (cytosol)
   Genes: BD72_RS19730 or BD72_RS16440

21. palmitoyl-cardiolipin synthase, EC 2.7.8.-
   2 Phosphatidylglycerol (dihexadecanoyl, n-C16:0) <-> cardiolipin (tetrahexadecanoyl, n-C16:0) + Glycerol  (cytosol)
   Genes: BD72_RS16440 or BD72_RS19730

22. stearoyl-cardiolipin synthase, EC 2.7.8.-
   2 Phosphatidylglycerol (dioctadecanoyl, n-C18:0) <-> cardiolipin (tetraoctadecanoyl, n-C18:0) + Glycerol  (cytosol)
   Genes: BD72_RS16440 or BD72_RS19730

23. anteisopentadecanoyl-cardiolipin synthase, EC 2.7.8.-
   2 Phosphatidylglycerol (12-methyl-tetradecanoyl, anteiso-C15) <-> cardiolipin (12-methyl-tetradecanoyl, anteiso-C15) + Glycerol  (cytosol)
   Genes: BD72_RS19730 or BD72_RS16440

24. anteisoheptadecanoyl-cardiolipin synthase, EC 2.7.8.-
   2 Phosphatidylglycerol (14-methyl-hexadecanoyl, anteiso-C17) <-> cardiolipin (14-methyl-hexadecanoyl, anteiso-C17) + Glycerol  (cytosol)
   Genes: BD72_RS19730 or BD72_RS16440

25. isotetradecanoyl-cardiolipin synthase, EC 2.7.8.-
   2 Phosphatidylglycerol (12-methyltridecanoyl, iso-C14) <-> cardiolipin (12-methyl-tridecanoyl, iso-C14) + Glycerol  (cytosol)
   Genes: BD72_RS19730 or BD72_RS16440

26. isopentadecanoyl-cardiolipin synthase, EC 2.7.8.-
   2 Phosphatidylglycerol (13-methyltetradecanoyl, iso-C15) <-> cardiolipin (13-methyl-tetradecanoyl, iso-C15) + Glycerol  (cytosol)
   Genes: BD72_RS16440 or BD72_RS19730

27. isohexadecanoyl-cardiolipin synthase, EC 2.7.8.-
   2 Phosphatidylglycerol (14-methylpentadecanoyl, iso-C16) <-> cardiolipin (14-methyl-pentadecanoyl, iso-C16) + Glycerol  (cytosol)
   Genes: BD72_RS16440 or BD72_RS19730

28. isoheptadecanoyl-cardiolipin synthase, EC 2.7.8.-
   2 Phosphatidylglycerol (15-methyl-hexadecanoyl, iso-C17) <-> cardiolipin (15-methyl-hexadecanoyl, iso-C17) + Glycerol  (cytosol)
   Genes: BD72_RS19730 or BD72_RS16440

29. Glycerol dehydrogenase, EC 1.1.1.6
   Glycerol + NAD+ -> glycerone + H+ + NADH  (cytosol)
   Genes: (BD72_RS20640 or BD72_RS02180 or WP_000374004.1) or (BD72_RS02180 or WP_000374004.1 or BD72_RS20640)

30. Glycerol Kinase, EC 2.7.1.30
   ATP + Glycerol -> ADP + Glycerol 3-phosphate + H+  (cytosol)
   Genes: BD72_RS02285 or WP_029208390.1

31. glycerol-3-phosphate acyltransferase (C12:0), EC 2.3.1.15
   Dodecanoyl-ACP (n-C12:0ACP) + Glycerol 3-phosphate -> 1-acyl-sn-glycerol 3-phosphate(2-) + acyl carrier protein  (cytosol)
   Genes: (BD72_RS01635 or WP_001272796.1) or (BD72_RS17380 and BD72_RS07100)

32. 1-tetradecanoyl-sn-glycerol 3-phosphate O-acyltransferase (n-C12:0), EC 2.3.1.51
   1-acyl-sn-glycerol 3-phosphate(2-) + Dodecanoyl-ACP (n-C12:0ACP) -> acyl carrier protein + 1,2-didodecanoyl-sn-glycerol 3-phosphate  (cytosol)
   Genes: BD72_RS07270 or WP_000965712.1

33. CDP-diacylglycerol synthetase (n-C12:0), EC 2.7.7.41
   CTP + H+ + 1,2-didodecanoyl-sn-glycerol 3-phosphate -> CDP-1,2-didodecanoylglycerol + Diphosphate  (cytosol)
   Genes: BD72_RS22435 or BD72_RS15820 or WP_000922446.1

34. CDP-Diacylglycerol pyrophostatase (n-C12:0), EC 3.6.1.26
   CDP-1,2-didodecanoylglycerol + H2O -> CMP + 2 H+ + 1,2-didodecanoyl-sn-glycerol 3-phosphate  (cytosol)
   Genes: BD72_RS02325

35. Phosphatidylglycerol synthase (n-C12:0), EC 2.7.8.5
   CDP-1,2-didodecanoylglycerol + Glycerol 3-phosphate -> CMP + H+ + Phosphatidylglycerophosphate (didodecanoyl, n-C12:0)  (cytosol)
   Genes: BD72_RS12600 or BD72_RS15825 or WP_001160188.1

36. phosphatidylglycerol phosphate phosphatase (n-C14:0), EC 3.1.3.27
   H2O + Phosphatidylglycerophosphate (didodecanoyl, n-C12:0) -> Phosphatidylglycerol (didodecanoyl, n-C12:0) + phosphate  (cytosol)
   Genes: (WP_000154044.1 or BD72_RS21445) or (BD72_RS16295 or WP_001256538.1)

37. Phosphatidylserine syntase (n-C12:0), EC 2.7.8.8
   CDP-1,2-didodecanoylglycerol + L-serine -> CMP + H+ + phosphatidylserine (didodecanoyl, n-C12:0)  (cytosol)
   Genes: BD72_RS09515

38. Phosphatidylserine decarboxylase (n-C12:0), EC 4.1.1.65
   H+ + phosphatidylserine (didodecanoyl, n-C12:0) -> CO2 + phosphatidylethanolamine (didodecanoyl, n-C12:0)  (cytosol)
   Genes: BD72_RS01065 or WP_000933227.1

39. Lysophospholipase L1 (2-acylglycerophosphotidate, n-C12:0), EC 3.1.1.5
   1-acyl-sn-glycerol 3-phosphate(2-) + H2O -> laurate + Glycerol 3-phosphate + H+  (cytosol)
   Genes: BD72_RS03045 or WP_000487654.1

40. glycerol-3-phosphate acyltransferase (C14:0), EC 2.3.1.15
   Glycerol 3-phosphate + Myristoyl-ACP (n-C14:0ACP) -> 1-tetradecanoyl-sn-glycerol 3-phosphate + acyl carrier protein  (cytosol)
   Genes: (WP_001272796.1 or BD72_RS01635) or (BD72_RS07100 and BD72_RS17380)

41. 1-tetradecanoyl-sn-glycerol 3-phosphate O-acyltransferase (n-C14:0), EC 2.3.1.51
   1-tetradecanoyl-sn-glycerol 3-phosphate + Myristoyl-ACP (n-C14:0ACP) -> acyl carrier protein + 1,2-ditetradecanoyl-sn-glycerol 3-phosphate  (cytosol)
   Genes: WP_000965712.1 or BD72_RS07270

42. Lysophospholipase L1 (2-acylglycerophosphotidate, n-C14:0), EC 3.1.1.5
   1-tetradecanoyl-sn-glycerol 3-phosphate + H2O -> Glycerol 3-phosphate + H+ + tetradecanoate (n-C14:0)  (cytosol)
   Genes: BD72_RS03045 or WP_000487654.1

43. glycerol-3-phosphate acyltransferase (C14:1), EC 2.3.1.15
   Glycerol 3-phosphate + cis-tetradec-7-enoyl-[acyl-carrier protein] (n-C14:1) -> 1-tetradec-7-enoyl-sn-glycerol 3-phosphate + acyl carrier protein  (cytosol)
   Genes: (BD72_RS01635 or WP_001272796.1) or (BD72_RS17380 and BD72_RS07100)

44. 1-tetradec-7-enoyl-sn-glycerol 3-phosphate O-acyltransferase (n-C14:1), EC 2.3.1.51
   1-tetradec-7-enoyl-sn-glycerol 3-phosphate + cis-tetradec-7-enoyl-[acyl-carrier protein] (n-C14:1) -> acyl carrier protein + 1,2-ditetradec-7-enoyl-sn-glycerol 3-phosphate  (cytosol)
   Genes: BD72_RS07270 or WP_000965712.1

45. CDP-diacylglycerol synthetase (n-C14:1), EC 2.7.7.41
   CTP + H+ + 1,2-ditetradec-7-enoyl-sn-glycerol 3-phosphate -> CDP-1,2-ditetradec-7-enoylglycerol + Diphosphate  (cytosol)
   Genes: BD72_RS15820 or BD72_RS22435 or WP_000922446.1

46. CDP-Diacylglycerol pyrophostatase (n-C14:1), EC 3.6.1.26
   CDP-1,2-ditetradec-7-enoylglycerol + H2O -> CMP + 2 H+ + 1,2-ditetradec-7-enoyl-sn-glycerol 3-phosphate  (cytosol)
   Genes: BD72_RS02325

47. Phosphatidylglycerol synthase (n-C14:1), EC 2.7.8.5
   CDP-1,2-ditetradec-7-enoylglycerol + Glycerol 3-phosphate -> CMP + H+ + Phosphatidylglycerophosphate (ditetradec-7-enoyl, n-C14:1)  (cytosol)
   Genes: BD72_RS15825 or BD72_RS12600 or WP_001160188.1

48. phosphatidylglycerol phosphate phosphatase (n-C14:1), EC 3.1.3.27
   H2O + Phosphatidylglycerophosphate (ditetradec-7-enoyl, n-C14:1) -> Phosphatidylglycerol (ditetradec-7-enoyl, n-C14:1) + phosphate  (cytosol)
   Genes: (BD72_RS21445 or WP_000154044.1) or (WP_001256538.1 or BD72_RS16295)

49. Phosphatidylserine syntase (n-C14:1), EC 2.7.8.8
   CDP-1,2-ditetradec-7-enoylglycerol + L-serine -> CMP + H+ + phosphatidylserine (ditetradec-7-enoyl, n-C14:1)  (cytosol)
   Genes: BD72_RS09515

50. Phosphatidylserine decarboxylase (n-C14:1), EC 4.1.1.65
   H+ + phosphatidylserine (ditetradec-7-enoyl, n-C14:1) -> CO2 + phosphatidylethanolamine (ditetradec-7-enoyl, n-C14:1)  (cytosol)
   Genes: WP_000933227.1 or BD72_RS01065

51. Lysophospholipase L1 (2-acylglycerophosphotidate, n-C14:1), EC 3.1.1.5
   1-tetradec-7-enoyl-sn-glycerol 3-phosphate + H2O -> Glycerol 3-phosphate + H+ + tetradecenoate (n-C14:1)  (cytosol)
   Genes: BD72_RS03045 or WP_000487654.1

52. glycerol-3-phosphate acyltransferase (C16:0), EC 2.3.1.15
   Glycerol 3-phosphate + Palmitoyl-ACP (n-C16:0ACP) -> 1-hexadecanoyl-sn-glycerol 3-phosphate + acyl carrier protein  (cytosol)
   Genes: (WP_001272796.1 or BD72_RS01635) or (BD72_RS07100 and BD72_RS17380)

53. palmitoyl-1-acylglycerol-3-phosphate O-acyltransferase, EC 2.3.1.51
   1-hexadecanoyl-sn-glycerol 3-phosphate + Palmitoyl-CoA (n-C16:0CoA) -> CoA + 1,2-dihexadecanoyl-sn-glycerol 3-phosphate  (cytosol)
   Genes: BD72_RS07270 or WP_000965712.1

54. CDP-diacylglycerol synthetase (n-C16:0), EC 2.7.7.41
   CTP + H+ + 1,2-dihexadecanoyl-sn-glycerol 3-phosphate -> CDP-1,2-dihexadecanoylglycerol + Diphosphate  (cytosol)
   Genes: BD72_RS22435 or BD72_RS15820 or WP_000922446.1

55. CDP-Diacylglycerol pyrophostatase (n-C16:0), EC 3.6.1.26
   CDP-1,2-dihexadecanoylglycerol + H2O -> CMP + 2 H+ + 1,2-dihexadecanoyl-sn-glycerol 3-phosphate  (cytosol)
   Genes: BD72_RS02325

56. Phosphatidylglycerol synthase (n-C16:0), EC 2.7.8.5
   CDP-1,2-dihexadecanoylglycerol + Glycerol 3-phosphate -> CMP + H+ + Phosphatidylglycerophosphate (dihexadecanoyl, n-C16:0)  (cytosol)
   Genes: BD72_RS15825 or BD72_RS12600 or WP_001160188.1

57. phosphatidylglycerol phosphate phosphatase (n-C16:0), EC 3.1.3.27
   H2O + Phosphatidylglycerophosphate (dihexadecanoyl, n-C16:0) -> Phosphatidylglycerol (dihexadecanoyl, n-C16:0) + phosphate  (cytosol)
   Genes: (BD72_RS21445 or WP_000154044.1) or (WP_001256538.1 or BD72_RS16295)

58. Phosphatidylserine syntase (n-C16:0), EC 2.7.8.8
   CDP-1,2-dihexadecanoylglycerol + L-serine -> CMP + H+ + phosphatidylserine (dihexadecanoyl, n-C16:0)  (cytosol)
   Genes: BD72_RS09515

59. Phosphatidylserine decarboxylase (n-C16:0), EC 4.1.1.65
   H+ + phosphatidylserine (dihexadecanoyl, n-C16:0) -> CO2 + phosphatidylethanolamine (dihexadecanoyl, n-C16:0)  (cytosol)
   Genes: BD72_RS01065 or WP_000933227.1

60. 1-hexadecanoyl-sn-glycerol 3-phosphate O-acyltransferase (n-C16:0), EC 2.3.1.51
   1-hexadecanoyl-sn-glycerol 3-phosphate + Palmitoyl-ACP (n-C16:0ACP) -> acyl carrier protein + 1,2-dihexadecanoyl-sn-glycerol 3-phosphate  (cytosol)
   Genes: BD72_RS07270 or WP_000965712.1

61. Lysophospholipase L1 (2-acylglycerophosphotidate, n-C16:0), EC 3.1.1.5
   1-hexadecanoyl-sn-glycerol 3-phosphate + H2O -> Glycerol 3-phosphate + H+ + Hexadecanoate (n-C16:0)  (cytosol)
   Genes: WP_000487654.1 or BD72_RS03045

62. glycerol-3-phosphate acyltransferase (C16:1), EC 2.3.1.15
   Glycerol 3-phosphate + cis-hexadec-9-enoyl-[acyl-carrier protein] (n-C16:1) -> 1-hexadec-9-enoyl-sn-glycerol 3-phosphate + acyl carrier protein  (cytosol)
   Genes: (WP_001272796.1 or BD72_RS01635) or (BD72_RS17380 and BD72_RS07100)

63. 1-hexadec-7-enoyl-sn-glycerol 3-phosphate O-acyltransferase (n-C16:1), EC 2.3.1.51
   1-hexadec-9-enoyl-sn-glycerol 3-phosphate + cis-hexadec-9-enoyl-[acyl-carrier protein] (n-C16:1) -> acyl carrier protein + 1,2-dihexadec-9-enoyl-sn-glycerol 3-phosphate  (cytosol)
   Genes: WP_000965712.1 or BD72_RS07270

64. CDP-diacylglycerol synthetase (n-C16:1), EC 2.7.7.41
   CTP + H+ + 1,2-dihexadec-9-enoyl-sn-glycerol 3-phosphate -> CDP-1,2-dihexadec-9-enoylglycerol + Diphosphate  (cytosol)
   Genes: BD72_RS22435 or BD72_RS15820 or WP_000922446.1

65. CDP-Diacylglycerol pyrophostatase (n-C16:1), EC 3.6.1.26
   CDP-1,2-dihexadec-9-enoylglycerol + H2O -> CMP + 2 H+ + 1,2-dihexadec-9-enoyl-sn-glycerol 3-phosphate  (cytosol)
   Genes: BD72_RS02325

66. Phosphatidylglycerol synthase (n-C16:1), EC 2.7.8.5
   CDP-1,2-dihexadec-9-enoylglycerol + Glycerol 3-phosphate -> CMP + H+ + Phosphatidylglycerophosphate (dihexadec-9-enoyl, n-C16:1)  (cytosol)
   Genes: BD72_RS12600 or BD72_RS15825 or WP_001160188.1

67. phosphatidylglycerol phosphate phosphatase (n-C16:1), EC 3.1.3.27
   H2O + Phosphatidylglycerophosphate (dihexadec-9-enoyl, n-C16:1) -> Phosphatidylglycerol (dihexadec-9-enoyl, n-C16:1) + phosphate  (cytosol)
   Genes: (BD72_RS21445 or WP_000154044.1) or (BD72_RS16295 or WP_001256538.1)

68. Phosphatidylserine syntase (n-C16:1), EC 2.7.8.8
   CDP-1,2-dihexadec-9-enoylglycerol + L-serine -> CMP + H+ + phosphatidylserine (dihexadec-9-enoyl, n-C16:1)  (cytosol)
   Genes: BD72_RS09515

69. Phosphatidylserine decarboxylase (n-C16:1), EC 4.1.1.65
   H+ + phosphatidylserine (dihexadec-9-enoyl, n-C16:1) -> CO2 + phosphatidylethanolamine (dihexadec-9enoyl, n-C16:1)  (cytosol)
   Genes: BD72_RS01065 or WP_000933227.1

70. Lysophospholipase L1 (2-acylglycerophosphotidate, n-C16:1), EC 3.1.1.5
   1-hexadec-9-enoyl-sn-glycerol 3-phosphate + H2O -> Glycerol 3-phosphate + H+ + Hexadecenoate (n-C16:1)  (cytosol)
   Genes: WP_000487654.1 or BD72_RS03045

71. glycerol-3-phosphate acyltransferase (C18:0), EC 2.3.1.15
   Glycerol 3-phosphate + Octadecanoyl-ACP (n-C18:0ACP) -> 1-octadecanoyl-sn-glycerol 3-phosphate + acyl carrier protein  (cytosol)
   Genes: (BD72_RS01635 or WP_001272796.1) or (BD72_RS07100 and BD72_RS17380)

72. stearoyl-1-acylglycerol-3-phosphate O-acyltransferase, EC 2.3.1.51
   1-octadecanoyl-sn-glycerol 3-phosphate + Stearoyl-CoA (n-C18:0CoA) -> CoA + 1,2-dioctadecanoyl-sn-glycerol 3-phosphate  (cytosol)
   Genes: WP_000965712.1 or BD72_RS07270

73. CDP-diacylglycerol synthetase (n-C18:0), EC 2.7.7.41
   CTP + H+ + 1,2-dioctadecanoyl-sn-glycerol 3-phosphate -> CDP-1,2-dioctadecanoylglycerol + Diphosphate  (cytosol)
   Genes: WP_000922446.1 or BD72_RS22435 or BD72_RS15820

74. CDP-Diacylglycerol pyrophostatase (n-C18:0), EC 3.6.1.26
   CDP-1,2-dioctadecanoylglycerol + H2O -> CMP + 2 H+ + 1,2-dioctadecanoyl-sn-glycerol 3-phosphate  (cytosol)
   Genes: BD72_RS02325

75. Phosphatidylglycerol synthase (n-C18:0), EC 2.7.8.5
   CDP-1,2-dioctadecanoylglycerol + Glycerol 3-phosphate -> CMP + H+ + Phosphatidylglycerophosphate (dioctadecanoyl, n-C18:0)  (cytosol)
   Genes: BD72_RS12600 or BD72_RS15825 or WP_001160188.1

76. phosphatidylglycerol phosphate phosphatase (n-C18:0), EC 3.1.3.27
   H2O + Phosphatidylglycerophosphate (dioctadecanoyl, n-C18:0) -> Phosphatidylglycerol (dioctadecanoyl, n-C18:0) + phosphate  (cytosol)
   Genes: (WP_000154044.1 or BD72_RS21445) or (BD72_RS16295 or WP_001256538.1)

77. Phosphatidylserine syntase (n-C18:0), EC 2.7.8.8
   CDP-1,2-dioctadecanoylglycerol + L-serine -> CMP + H+ + phosphatidylserine (dioctadecanoyl, n-C18:0)  (cytosol)
   Genes: BD72_RS09515

78. Phosphatidylserine decarboxylase (n-C18:0), EC 4.1.1.65
   H+ + phosphatidylserine (dioctadecanoyl, n-C18:0) -> CO2 + phosphatidylethanolamine (dioctadecanoyl, n-C18:0)  (cytosol)
   Genes: WP_000933227.1 or BD72_RS01065

79. 1-octadecanoyl-sn-glycerol 3-phosphate O-acyltransferase (n-C18:0), EC 2.3.1.51
   1-octadecanoyl-sn-glycerol 3-phosphate + Octadecanoyl-ACP (n-C18:0ACP) -> acyl carrier protein + 1,2-dioctadecanoyl-sn-glycerol 3-phosphate  (cytosol)
   Genes: BD72_RS07270 or WP_000965712.1

80. Lysophospholipase L1 (2-acylglycerophosphotidate, n-C18:0), EC 3.1.1.5
   1-octadecanoyl-sn-glycerol 3-phosphate + H2O -> Glycerol 3-phosphate + H+ + octadecanoate (n-C18:0)  (cytosol)
   Genes: WP_000487654.1 or BD72_RS03045

81. glycerol-3-phosphate acyltransferase (C18:1), EC 2.3.1.15
   Glycerol 3-phosphate + cis-octadec-11-enoyl-[acyl-carrier protein] (n-C18:1) -> 1-octadec-11-enoyl-sn-glycerol 3-phosphate + acyl carrier protein  (cytosol)
   Genes: (WP_001272796.1 or BD72_RS01635) or (BD72_RS17380 and BD72_RS07100)

82. 1-octadec-7-enoyl-sn-glycerol 3-phosphate O-acyltransferase (n-C18:1), EC 2.3.1.51
   1-octadec-11-enoyl-sn-glycerol 3-phosphate + cis-octadec-11-enoyl-[acyl-carrier protein] (n-C18:1) -> acyl carrier protein + 1,2-dioctadec-11-enoyl-sn-glycerol 3-phosphate  (cytosol)
   Genes: WP_000965712.1 or BD72_RS07270

83. CDP-diacylglycerol synthetase (n-C18:1), EC 2.7.7.41
   CTP + H+ + 1,2-dioctadec-11-enoyl-sn-glycerol 3-phosphate -> CDP-1,2-dioctadec-11-enoylglycerol + Diphosphate  (cytosol)
   Genes: WP_000922446.1 or BD72_RS15820 or BD72_RS22435

84. CDP-Diacylglycerol pyrophostatase (n-C18:1), EC 3.6.1.26
   CDP-1,2-dioctadec-11-enoylglycerol + H2O -> CMP + 2 H+ + 1,2-dioctadec-11-enoyl-sn-glycerol 3-phosphate  (cytosol)
   Genes: BD72_RS02325

85. Phosphatidylglycerol synthase (n-C18:1), EC 2.7.8.5
   CDP-1,2-dioctadec-11-enoylglycerol + Glycerol 3-phosphate -> CMP + H+ + Phosphatidylglycerophosphate (dioctadec-11-enoyl, n-C18:1)  (cytosol)
   Genes: WP_001160188.1 or BD72_RS12600 or BD72_RS15825

86. phosphatidylglycerol phosphate phosphatase (n-C18:1), EC 3.1.3.27
   H2O + Phosphatidylglycerophosphate (dioctadec-11-enoyl, n-C18:1) -> Phosphatidylglycerol (dioctadec-11-enoyl, n-C18:1) + phosphate  (cytosol)
   Genes: (WP_000154044.1 or BD72_RS21445) or (WP_001256538.1 or BD72_RS16295)

87. Phosphatidylserine syntase (n-C18:1), EC 2.7.8.8
   CDP-1,2-dioctadec-11-enoylglycerol + L-serine -> CMP + H+ + phosphatidylserine (dioctadec-11-enoyl, n-C18:1)  (cytosol)
   Genes: BD72_RS09515

88. Phosphatidylserine decarboxylase (n-C18:1), EC 4.1.1.65
   H+ + phosphatidylserine (dioctadec-11-enoyl, n-C18:1) -> CO2 + phosphatidylethanolamine (dioctadec-11-enoyl, n-C18:1)  (cytosol)
   Genes: WP_000933227.1 or BD72_RS01065

89. Lysophospholipase L1 (2-acylglycerophosphotidate, n-C18:1), EC 3.1.1.5
   1-octadec-11-enoyl-sn-glycerol 3-phosphate + H2O -> Glycerol 3-phosphate + H+ + octadecenoate (n-C18:1)  (cytosol)
   Genes: BD72_RS03045 or WP_000487654.1

90. anteisopentadecanoyl-glycerol-3-phosphate O-acyltransferase, EC 2.3.1.15
   fa4coa,Anteiso-C15:0 CoA Anteisopentadecanoyl-CoA + Glycerol 3-phosphate + H+ -> 1-anteisopentadecanoyl-sn-glycerol 3-phosphate (12-methyl-tetradecanoyl, anteiso-C15) + CoA  (cytosol)
   Genes: (WP_001272796.1 or BD72_RS01635) or (BD72_RS17380 and BD72_RS07100)

91. anteisopentadecanoyl-1-acylglycerol-3-phosphate O-acyltransferase, EC 2.3.1.51
   1-anteisopentadecanoyl-sn-glycerol 3-phosphate (12-methyl-tetradecanoyl, anteiso-C15) + fa4coa,Anteiso-C15:0 CoA Anteisopentadecanoyl-CoA -> CoA + H+ + 1,2-dianteisopentadecanoyl-sn-glycerol 3-phosphate (12-methyl-tetradecanoyl, anteiso-C15)  (cytosol)
   Genes: WP_000965712.1 or BD72_RS07270

92. anteisopentadecanoyl-phosphatidate cytidylyltransferase, EC 2.7.7.41
   CTP + H+ + 1,2-dianteisopentadecanoyl-sn-glycerol 3-phosphate (12-methyl-tetradecanoyl, anteiso-C15) -> CDP-1,2-dianteisopentadecanoylglycerol (12-methyl-tetradecanoyl, anteiso-C15) + Diphosphate  (cytosol)
   Genes: BD72_RS22435 or BD72_RS15820 or WP_000922446.1

93. anteisopentadecanoyl-CDPdiacylglycerolsn-glycerol-3-phosphate 3-phosphatidyltransferase, EC 2.7.8.5
   CDP-1,2-dianteisopentadecanoylglycerol (12-methyl-tetradecanoyl, anteiso-C15) + Glycerol 3-phosphate -> CMP + H+ + Phosphatidylglycerophosphate (12-methyl-tetradecanoyl, anteiso-C15)  (cytosol)
   Genes: WP_001160188.1 or BD72_RS12600 or BD72_RS15825

94. anteisopentadecanoyl-Phosphatidylglycerophosphate phosphohydrolase, EC 3.1.3.27
   H2O + Phosphatidylglycerophosphate (12-methyl-tetradecanoyl, anteiso-C15) -> Phosphatidylglycerol (12-methyl-tetradecanoyl, anteiso-C15) + phosphate  (cytosol)
   Genes: (WP_000154044.1 or BD72_RS21445) or (BD72_RS16295 or WP_001256538.1)

95. anteisopentadecanoyl-CDPdiacylglycerol-serine O-phosphatidyltransferase, EC 2.7.8.8
   CDP-1,2-dianteisopentadecanoylglycerol (12-methyl-tetradecanoyl, anteiso-C15) + L-serine -> CMP + H+ + Phosphatidylserine (12-methyl-tetradecanoyl, anteiso-C15)  (cytosol)
   Genes: BD72_RS09515

96. anteisopentadecanoyl-phosphatidylserine decarboxylase, EC 4.1.1.65
   H+ + Phosphatidylserine (12-methyl-tetradecanoyl, anteiso-C15) -> CO2 + Phosphatidylethanolamine (12-methyl-tetradecanoyl, anteiso-C15)  (cytosol)
   Genes: WP_000933227.1 or BD72_RS01065

97. anteisoheptadecanoyl-glycerol-3-phosphate O-acyltransferase, EC 2.3.1.15
   fa12coa,Anteiso-C17:0 CoA Anteisoheptadecanoyl-CoA + Glycerol 3-phosphate -> 1-anteisoheptadecanoyl-sn-glycerol 3-phosphate (14-methyl-hexadecanoyl, anteiso-C17) + CoA  (cytosol)
   Genes: (WP_001272796.1 or BD72_RS01635) or (BD72_RS17380 and BD72_RS07100)

98. anteisoheptadecanoyl-1-acylglycerol-3-phosphate O-acyltransferase, EC 2.3.1.51
   1-anteisoheptadecanoyl-sn-glycerol 3-phosphate (14-methyl-hexadecanoyl, anteiso-C17) + fa12coa,Anteiso-C17:0 CoA Anteisoheptadecanoyl-CoA -> CoA + 1,2-dianteisoheptadecanoyl-sn-glycerol 3-phosphate (14-methyl-hexadecanoyl, anteiso-C17)  (cytosol)
   Genes: BD72_RS07270 or WP_000965712.1

99. anteisoheptadecanoyl-phosphatidate cytidylyltransferase, EC 2.7.7.41
   CTP + H+ + 1,2-dianteisoheptadecanoyl-sn-glycerol 3-phosphate (14-methyl-hexadecanoyl, anteiso-C17) -> CDP-1,2-dianteisoheptadecanoylglycerol (14-methyl-hexadecanoyl, anteiso-C17) + Diphosphate  (cytosol)
   Genes: WP_000922446.1 or BD72_RS15820 or BD72_RS22435

100. anteisoheptadecanoyl-CDPdiacylglycerolsn-glycerol-3-phosphate 3-phosphatidyltransferase, EC 2.7.8.5
   CDP-1,2-dianteisoheptadecanoylglycerol (14-methyl-hexadecanoyl, anteiso-C17) + Glycerol 3-phosphate -> CMP + H+ + Phosphatidylglycerophosphate (14-methyl-hexadecanoyl, anteiso-C17)  (cytosol)
   Genes: BD72_RS15825 or BD72_RS12600 or WP_001160188.1

101. anteisoheptadecanoyl-Phosphatidylglycerophosphate phosphohydrolase, EC 3.1.3.27
   H2O + Phosphatidylglycerophosphate (14-methyl-hexadecanoyl, anteiso-C17) -> Phosphatidylglycerol (14-methyl-hexadecanoyl, anteiso-C17) + phosphate  (cytosol)
   Genes: (BD72_RS21445 or WP_000154044.1) or (BD72_RS16295 or WP_001256538.1)

102. anteisoheptadecanoyl-CDPdiacylglycerol-serine O-phosphatidyltransferase, EC 2.7.8.8
   CDP-1,2-dianteisoheptadecanoylglycerol (14-methyl-hexadecanoyl, anteiso-C17) + L-serine -> CMP + H+ + Phosphatidylserine (14-methyl-hexadecanoyl, anteiso-C17)  (cytosol)
   Genes: BD72_RS09515

103. anteisoheptadecanoyl-phosphatidylserine decarboxylase, EC 4.1.1.65
   H+ + Phosphatidylserine (14-methyl-hexadecanoyl, anteiso-C17) -> CO2 + Phosphatidylethanolamine (14-methyl-hexadecanoyl, anteiso-C17)  (cytosol)
   Genes: BD72_RS01065 or WP_000933227.1